One subsystem of AGORA2 Escherichia coli PA41, a genome-scale metabolic model of Escherichia coli PA41, version 2.01: 24 reactions and 31 genes.

1. acetaldehyde dehydrogenase (acetylating), EC 1.2.1.10
   Acetaldehyde + CoA + NAD+ <=> Acetyl-CoA + H+ + NADH  (cytosol)
   Genes: BF00_RS10115 or BF00_RS17320

2. Acetyl-CoA:carbon-dioxide ligase (ADP-forming), EC 6.4.1.2
   Acetyl-CoA + Carboxybiotin-carboxyl-carrier protein => Holocarboxylase (biotin covalent bound to Lys residue of apoC) + Malonyl-CoA  (cytosol)
   Genes: BF00_RS10995 and BF00_RS24355

3. Pyruvate-flavodoxin oxidoreductase (EC 1.2.7.-), EC 1.2.7.1
   Acetyl-CoA + CO2 + Reduced ferredoxin <=> CoA + Oxidized ferredoxin + H+ + Pyruvate  (cytosol)
   Genes: BF00_RS16350

4. D-Lactate Dehydrogenase, EC 1.1.1.28
   D-lactate + NAD+ <=> H+ + NADH + Pyruvate  (cytosol)
   Genes: BF00_RS11880 or BF00_RS16340

5. pyruvate formate lyase, EC 2.3.1.54
   CoA + Pyruvate => Acetyl-CoA + Formate  (cytosol)
   Genes: BF00_RS07010 or (BF00_RS20775 or BF00_RS02745 or BF00_RS20395)

6. phosphotransacetylase, EC 2.3.1.8
   Acetyl-CoA + phosphate <=> Acetyl phosphate + CoA  (cytosol)
   Genes: BF00_RS11090

7. acetate kinase, EC 2.7.2.1
   Acetate + ATP <=> Acetyl phosphate + ADP  (cytosol)
   Genes: BF00_RS11095 or BF00_RS07005

8. acylphosphatase (2), EC 3.6.1.7
   Acetyl phosphate + H2O => Acetate + H+ + phosphate  (cytosol)
   Genes: BF00_RS20075

9. Formate-hydrogen lyase, EC 1.2.1.2, 1.12.1.2
   Formate + H+ => CO2 + Hydrogen  (cytosol)

10. pyruvate oxidase, EC 1.2.2.2
   H2O + Pyruvate + Ubiquinone-8 => Acetate + CO2 + Ubiquinol-8  (cytosol)
   Genes: BF00_RS20530

11. 2-Oxogluterate synthase, EC 1.2.4.2, 1.8.1.4, 2.3.1.61
   CO2 + NADH + Succinyl-CoA => 2-Oxoglutarate + CoA + NAD+  (cytosol)
   Genes: BF00_RS21515 or BF00_RS21510

12. alcohol dehydrogenase (glycerol), EC 1.1.1.1
   D-Glyceraldehyde + H+ + NADH <=> Glycerol + NAD+  (cytosol)
   Genes: BF00_RS04665 or BF00_RS01145 or BF00_RS15975 or BF00_RS17320 or BF00_RS23335

13. Lactaldehyde Dehydrogenase, EC 1.2.1.22
   H2O + (S)-lactaldehyde + NAD+ => 2 H+ + L-lactate + NADH  (cytosol)
   Genes: BF00_RS04675 or BF00_RS16255

14. L-Lactate dehydrogenase, irreversible
   2 Ferricytochrome c + L-lactate => 2 Ferrocytochrome C + 2 H+ + Pyruvate  (cytosol)
   Genes: BF00_RS04585

15. L-Lactate dehydrogenase (ubiquinone), EC 1.1.2.3
   L-lactate + Ubiquinone-8 => Pyruvate + Ubiquinol-8  (cytosol)
   Genes: BF00_RS04585

16. L-Lactate dehydrogenase (menaquinone), EC 1.1.2.3
   L-lactate + Menaquinone 8 => Menaquinol 8 + Pyruvate  (cytosol)
   Genes: BF00_RS04585

17. Malic Enzyme (NADP), EC 1.1.1.40
   L-malate + NADP+ => CO2 + NADPH + Pyruvate  (cytosol)
   Genes: BF00_RS10070

18. phosphoenolpyruvate carboxylase, reversible, EC 4.1.1.31
   H+ + Oxaloacetate + phosphate <=> CO2 + H2O + Phosphoenolpyruvate  (cytosol)
   Genes: BF00_RS02725

19. Dihydroxyacetone phosphotransferase, EC 2.7.1.121
   glycerone + Phosphoenolpyruvate => Dihydroxyacetone phosphate + Pyruvate  (cytosol)
   Genes: BF00_RS17520

20. Methylglyoxal Synthase, EC 4.2.3.3
   Dihydroxyacetone phosphate => methylglyoxal + phosphate  (cytosol)
   Genes: BF00_RS20105

21. Lactoylglutathione Lyase, EC 4.4.1.5
   Reduced glutathione + methylglyoxal => (R)-S-lactoylglutathionate(1-)  (cytosol)
   Genes: BF00_RS14910

22. Hydroxyacylglutathione Hydrolase, EC 3.1.2.6
   H2O + (R)-S-lactoylglutathionate(1-) => Reduced glutathione + H+ + D-lactate  (cytosol)
   Genes: BF00_RS24220

23. D-Lactate dehydrogenase irreversible, EC 1.1.2.4, 1.1.2.5
   2 Ferricytochrome c + D-lactate => 2 Ferrocytochrome C + 2 H+ + Pyruvate  (cytosol)
   Genes: BF00_RS16340 or BF00_RS11880

24. D-lactate dehydrogenase, EC 1.1.2.4
   D-lactate + Ubiquinone-8 => Pyruvate + Ubiquinol-8  (cytosol)
   Genes: BF00_RS11880 or BF00_RS16340

Genes: BF00_RS10115, BF00_RS17320, BF00_RS10995, BF00_RS24355, BF00_RS11095, BF00_RS07005, BF00_RS20075, BF00_RS21515, BF00_RS21510, BF00_RS04665, BF00_RS01145, BF00_RS15975, BF00_RS23335, BF00_RS17520, BF00_RS16340, BF00_RS11880, BF00_RS24220, BF00_RS04675, BF00_RS16255, BF00_RS14910, BF00_RS04585, BF00_RS10070, BF00_RS20105, BF00_RS07010, BF00_RS20775, BF00_RS02745, BF00_RS20395, BF00_RS16350, BF00_RS20530, BF00_RS02725, BF00_RS11090

Subsystem: Pyruvate metabolism